One subsystem of AGORA2 Salmonella enterica subsp enterica serovar Enteritidis str 622731 39, a genome-scale metabolic model of Salmonella enterica subsp enterica serovar Enteritidis str 622731 39, version 2.01: 11 reactions and 17 genes.

1. S Propane 1 2 diol dehydratase, EC 4.2.1.28
   (S)-propane-1,2-diol => H2O + Propanal  (cytosol)
   Genes: SEEE3139_RS39690 or SEEE3139_RS39680 or SEEE3139_RS39685

2. Acetoacetyl Coenzyme A:Acetate Coa-Transferase, EC 6.2.1.16
   Acetoacetate + ATP + CoA => Acetoacetyl-CoA + AMP + Diphosphate  (cytosol)
   Genes: SEEE3139_RS35705 and unknown gene

3. 2-Oxobutanoate formate lyase, EC 2.3.1.54
   2-Oxobutanoate + CoA => Formate + Propanoyl-CoA  (cytosol)
   Genes: (SEEE3139_RS34050 or SEEE3139_RS45870 or SEEE3139_RS40380 or SEEE3139_RS32235) or SEEE3139_RS45870

4. 2-Methylcitrate Synthase, EC 2.3.3.5
   H2O + Oxaloacetate + Propanoyl-CoA => 2-methylcitrate(3-) + CoA + H+  (cytosol)
   Genes: SEEE3139_RS31400

5. 2-methylcitrate dehydratase, EC 4.2.1.79
   2-methylcitrate(3-) => (Z)-but-2-ene-1,2,3-tricarboxylate + H2O  (cytosol)
   Genes: SEEE3139_RS31395

6. 2-methylisocitrate dehydratase, EC 4.2.1.99
   (Z)-but-2-ene-1,2,3-tricarboxylate + H2O => (2S,3R)-3-hydroxybutane-1,2,3-tricarboxylate  (cytosol)

7. methylisocitrate lyase, EC 4.1.3.30
   (2S,3R)-3-hydroxybutane-1,2,3-tricarboxylate <=> Pyruvate + Succinate  (cytosol)
   Genes: SEEE3139_RS31405

8. Phosphate acetyltransferase, EC 2.3.1.8
   phosphate + Propanoyl-CoA => CoA + Propanoyl phosphate  (cytosol)
   Genes: SEEE3139_RS29505

9. Propionate kinase, EC 2.7.2.1
   ADP + Propanoyl phosphate <=> ATP + Propionate  (cytosol)
   Genes: (SEEE3139_RS29510 or SEEE3139_RS45875) or SEEE3139_RS45875 or SEEE3139_RS39605

10. Acetate Coenzyme A Ligase (ADP-Forming), EC 6.2.1.13
   ATP + CoA + Propionate => ADP + phosphate + Propanoyl-CoA  (cytosol)
   Genes: SEEE3139_RS41370 and SEEE3139_RS31390

11. Acetyl Coenzyme A Synthase (Propionate), EC 6.2.1.17
   ATP + CoA + Propionate => AMP + Propanoyl-CoA + Diphosphate  (cytosol)
   Genes: SEEE3139_RS31390

Genes: SEEE3139_RS39690, SEEE3139_RS39680, SEEE3139_RS39685, SEEE3139_RS35705, SEEE3139_RS41370, SEEE3139_RS31390, SEEE3139_RS31395, SEEE3139_RS31405, SEEE3139_RS31400, SEEE3139_RS34050, SEEE3139_RS45870, SEEE3139_RS40380, SEEE3139_RS32235, SEEE3139_RS29510, SEEE3139_RS45875, SEEE3139_RS39605, SEEE3139_RS29505

Subsystem: Propanoate metabolism